Eubacterium rectale ATCC 33656 (vivarium-collective/Rebekahs_Rotation_Project): Terpenoid backbone biosynthesis
Organism: Agathobacter rectalis ATCC 33656
15 reactions and 11 genes.

1. 1-deoxy-D-xylulose 5-phosphate synthase (DXPS), EC 4.1.3.37
   Glyceraldehyde 3-phosphate + H+ + pyruvate → CO2 + 1-deoxy-D-xylulose 5-phosphate  (cytoplasm)
   Genes: 515619.16.peg.1562 or 515619.16.peg.2019

2. 1-deoxy-D-xylulose reductoisomerase, reversible (DXPRIr), EC 1.1.1.267
   1-deoxy-D-xylulose 5-phosphate + H+ + NADPH ⇌ 2-C-methyl-D-erythritol 4-phosphate + NADP+  (cytoplasm)
   Genes: 515619.16.peg.1602

3. 2-C-methyl-D-erythritol 4-phosphate cytidylyltransferase (MEPCT), EC 2.7.7.60
   2-C-methyl-D-erythritol 4-phosphate + CTP + H+ → 4-(cytidine 5-diphospho)-2-C-methyl-D-erythritol + Diphosphate  (cytoplasm)
   Genes: 515619.16.peg.769

4. 4-(cytidine 5-diphospho)-2-C-methyl-D-erythritol kinase (CDPMEK), EC 2.7.1.148
   4-(cytidine 5-diphospho)-2-C-methyl-D-erythritol + ATP → 2-phospho-4-(cytidine 5-diphospho)-2-C-methyl-D-erythritol + ADP + H+  (cytoplasm)
   Genes: 515619.16.peg.900

5. 2-C-methyl-D-erythritol 2,4-cyclodiphosphate synthase (MECDPS), EC 4.6.1.12
   2-phospho-4-(cytidine 5-diphospho)-2-C-methyl-D-erythritol → 2-C-methyl-D-erythritol 2,4-cyclodiphosphate + CMP  (cytoplasm)
   Genes: 515619.16.peg.1303

6. 2C-methyl-D-erythritol 2,4 cyclodiphosphate dehydratase (MECDPDH2), EC 1.17.7.1
   2-C-methyl-D-erythritol 2,4-cyclodiphosphate + NADH → 1-hydroxy-2-methyl-2-(E)-butenyl 4-diphosphate + H2O + NAD+  (cytoplasm)
   Genes: 515619.16.peg.1600

7. 1-hydroxy-2-methyl-2-(E)-butenyl 4-diphosphate reductase (dmpp) (DMPPS), EC 1.17.1.2
   1-hydroxy-2-methyl-2-(E)-butenyl 4-diphosphate + H+ + NADH → Dimethylallyl diphosphate + H2O + NAD+  (cytoplasm)
   Genes: 515619.16.peg.1474

8. 4-hydroxy-3-methylbut-2-enyl diphosphate reductase (NADP), reversible (DMPPS2r), EC 1.17.1.2
   1-hydroxy-2-methyl-2-(E)-butenyl 4-diphosphate + H+ + NADPH ⇌ Dimethylallyl diphosphate + H2O + NADP+  (cytoplasm)
   Genes: 515619.16.peg.1474

9. 1-hydroxy-2-methyl-2-(E)-butenyl 4-diphosphate reductase (ipdp) (IPDPS), EC 1.17.1.2
   1-hydroxy-2-methyl-2-(E)-butenyl 4-diphosphate + H+ + NADH → H2O + Isopentenyl diphosphate + NAD+  (cytoplasm)
   Genes: 515619.16.peg.1474

10. geranylgeranyltranstransferase (GGTT), EC 2.5.1.81
   2-trans,6-trans,10-trans-geranylgeranyl diphosphate(3-) + Isopentenyl diphosphate → all-trans-Pentaprenyl diphosphate + Diphosphate  (cytoplasm)
   Genes: 515619.16.peg.1491 or 515619.16.peg.2020

11. trans-pentaprenyltranstransferase (PPTT), EC 2.5.1.90
   Isopentenyl diphosphate + all-trans-Pentaprenyl diphosphate → all-trans-Hexaprenyl diphosphate + Diphosphate  (cytoplasm)
   Genes: 515619.16.peg.1491 or 515619.16.peg.2020

12. trans-hexaprenyltranstransferase (HEXTT), EC 2.5.1.30
   all-trans-Hexaprenyl diphosphate + Isopentenyl diphosphate → all-trans-Heptaprenyl diphosphate + Diphosphate  (cytoplasm)
   Genes: 515619.16.peg.1491 or 515619.16.peg.2020

13. all-trans-Heptaprenyltransferase (HETT), EC 2.5.1.90
   all-trans-Heptaprenyl diphosphate + Isopentenyl diphosphate → all-trans-Octaprenyl diphosphate + Diphosphate  (cytoplasm)
   Genes: 515619.16.peg.2020

14. di-trans,poly-cis-Decaprenyl-diphosphate:isopentenyl-diphosphate (IPDPUPT), EC 2.5.1.31
   7 Isopentenyl diphosphate + trans,trans,cis-Geranylgeranyl diphosphate → 7 Diphosphate + Undecaprenyl diphosphate  (cytoplasm)
   Genes: 515619.16.peg.1604

15. isopentenyl-diphosphateNAD(P)+ oxidoreductase (IPDPS2), EC 1.17.1.2
   1-hydroxy-2-methyl-2-(E)-butenyl 4-diphosphate + H+ + NADPH → H2O + Isopentenyl diphosphate + NADP+  (cytoplasm)
   Genes: 515619.16.peg.1474